One carbon pool by folate - Klebsiella pneumoniae subsp. pneumoniae KPNIH31
KEGG pathway kpy00670
Organism: Klebsiella pneumoniae subsp. pneumoniae KPNIH31 (Prokaryotes > Bacteria > Enterobacteria > Klebsiella)
Projected from a reference pathway through KEGG orthologs, so not all of it need apply to this organism.
Class: Metabolism > Metabolism of cofactors and vitamins

## Methionine degradation (module M00035, complete in this genome)
1. L-Methionine => S-Adenosyl-L-methionine. Orthophosphate + Diphosphate + S-Adenosyl-L-methionine <=> ATP + L-Methionine + H2O (R00177, EC 2.5.1.6). Catalysed by S-adenosylmethionine synthetase: KPNIH31_21635.
2. S-Adenosyl-L-methionine => S-Adenosyl-L-homocysteine. S-Adenosyl-L-methionine + DNA cytosine <=> S-Adenosyl-L-homocysteine + 5-Methylcytosine in DNA (R04858, EC 2.1.1.37). Catalysed by DNA (cytosine-5)-methyltransferase 1: KPNIH31_15295, KPNIH31_16570, KPNIH31_26630.
3. S-Adenosyl-L-homocysteine => L-Homocysteine. S-Adenosyl-L-homocysteine + H2O <=> Adenosine + L-Homocysteine (R00192, EC 3.13.2.1). Catalysed by adenosylhomocysteinase: KPNIH31_16770.
4. L-Serine + L-Homocysteine => L-Cystathionine. L-Serine + L-Homocysteine <=> L-Cystathionine + H2O (R01290, EC 4.2.1.22). Catalysed by cystathionine beta-synthase: KPNIH31_21765.

## Betaine biosynthesis, choline => betaine (module M00555, complete in this genome)
1. Choline => Betaine aldehyde. Choline + Acceptor <=> Betaine aldehyde + Reduced acceptor (R01025, EC 1.1.99.1). Catalysed by choline dehydrogenase: KPNIH31_07165.
2. Betaine aldehyde => Betaine. Betaine aldehyde + NAD+ + H2O <=> Betaine + NADH + 2 H+ (R02565, EC 1.2.1.8). Catalysed by betaine-aldehyde dehydrogenase: KPNIH31_07170. Alternatively: Betaine aldehyde + NADP+ + H2O <=> Betaine + NADPH + 2 H+ (R02566, EC 1.2.1.8). Catalysed by betaine-aldehyde dehydrogenase: KPNIH31_07170.

## C1-unit interconversion, prokaryotes (module M00140, partly present)
1. Tetrahydrofolate <=> 5,10-Methylenetetrahydrofolate. 5,10-Methylenetetrahydrofolate + Glycine + H2O <=> Tetrahydrofolate + L-Serine (R00945, EC 2.1.2.1). Catalysed by glycine hydroxymethyltransferase: KPNIH31_19140.
2. 5,10-Methylenetetrahydrofolate <=> 5,10-Methenyltetrahydrofolate. 5,10-Methylenetetrahydrofolate + NADP+ <=> 5,10-Methenyltetrahydrofolate + NADPH (R01220, EC 1.5.1.5). Catalysed by methylenetetrahydrofolate dehydrogenase (NADP+) / methenyltetrahydrofolate cyclohydrolase: KPNIH31_06575.
3. 5,10-Methenyltetrahydrofolate <=> 10-Formyltetrahydrofolate. 5,10-Methenyltetrahydrofolate + H2O <=> 10-Formyltetrahydrofolate + H+ (R01655, EC 3.5.4.9). Catalysed by methylenetetrahydrofolate dehydrogenase (NADP+) / methenyltetrahydrofolate cyclohydrolase: KPNIH31_06575.
4. 10-Formyltetrahydrofolate <=> Tetrahydrofolate. Reaction R00943. No gene is listed for this step.

## Further reactions
- L-Cystathionine => L-Cysteine. L-Cystathionine + H2O <=> L-Cysteine + Ammonia + 2-Oxobutanoate (R01001, EC 4.4.1.1). Catalysed by cystathionine gamma-lyase: KPNIH31_21770.
- 5-Methyltetrahydrofolate <=> Tetrahydrofolate. 5-Methyltetrahydrofolate + L-Homocysteine <=> Tetrahydrofolate + L-Methionine (R00946, EC 2.1.1.13). Catalysed by 5-methyltetrahydrofolate--homocysteine methyltransferase: metH (KPNIH31_01310).
- Tetrahydrofolate <=> 5,10-Methylenetetrahydrofolate. [Protein]-S8-aminomethyldihydrolipoyllysine + Tetrahydrofolate <=> Dihydrolipoylprotein + 5,10-Methylenetetrahydrofolate + Ammonia (R04125, EC 2.1.2.10). Catalysed by glycine cleavage system T protein (aminomethyltransferase): gcvT (KPNIH31_21440).
- 5,10-Methylenetetrahydrofolate <=> Dihydrofolate. dUMP + 5,10-Methylenetetrahydrofolate <=> Dihydrofolate + dTMP (R02101, EC 2.1.1.45). Catalysed by thymidylate synthase: KPNIH31_20890.
- Dihydrofolate <=> Tetrahydrofolate. Tetrahydrofolate + NAD+ <=> Dihydrofolate + NADH + H+ (R00936, EC 1.5.1.3). Catalysed by dihydrofolate reductase: folA (KPNIH31_03985); dihydromonapterin reductase / dihydrofolate reductase: KPNIH31_11680; dihydrofolate reductase (trimethoprim resistance protein): KPNIH31_26610.
- Dihydrofolate <=> Tetrahydrofolate. Tetrahydrofolate + NADP+ <=> Dihydrofolate + NADPH + H+ (R00939, EC 1.5.1.3). Catalysed by dihydrofolate reductase: folA; dihydromonapterin reductase / dihydrofolate reductase: KPNIH31_11680; dihydrofolate reductase (trimethoprim resistance protein): KPNIH31_26610.
- 5,10-Methylenetetrahydrofolate => 5-Methyltetrahydrofolate. 5-Methyltetrahydrofolate + NAD+ <=> 5,10-Methylenetetrahydrofolate + NADH + H+ (R07168, EC 1.5.1.54). Catalysed by methylenetetrahydrofolate reductase (NADH): metF (KPNIH31_00480).
- 5,10-Methenyltetrahydrofolate => Folinic acid. Folinic acid <=> 5,10-Methenyltetrahydrofolate + H2O (R02300, EC 2.1.2.10). Catalysed by glycine cleavage system T protein (aminomethyltransferase): gcvT.
- Folinic acid => 5,10-Methenyltetrahydrofolate. ATP + Folinic acid + H+ <=> ADP + Orthophosphate + 5,10-Methenyltetrahydrofolate (R02301, EC 6.3.3.2). Catalysed by 5-formyltetrahydrofolate cyclo-ligase: KPNIH31_21470.
- 5,10-Methenyltetrahydrofolate => Tetrahydrofolate. 5'-Phosphoribosylglycinamide + 5,10-Methenyltetrahydrofolate + H2O <=> 5'-Phosphoribosyl-N-formylglycinamide + Tetrahydrofolate (R04326, EC 2.1.2.2). Catalysed by phosphoribosylglycinamide formyltransferase 1: purN (KPNIH31_18900).
- 10-Formyltetrahydrofolate => Tetrahydrofolate. 10-Formyltetrahydrofolate + H2O <=> Formate + Tetrahydrofolate (R00944, EC 3.5.1.10). Catalysed by formyltetrahydrofolate deformylase: KPNIH31_15465.
- 10-Formyltetrahydrofolate <=> Tetrahydrofolate. 10-Formyltetrahydrofolate + 5'-Phosphoribosylglycinamide <=> Tetrahydrofolate + 5'-Phosphoribosyl-N-formylglycinamide (R04325, EC 2.1.2.2). Catalysed by phosphoribosylglycinamide formyltransferase 1: purN.
- 10-Formyltetrahydrofolate <=> Tetrahydrofolate. 10-Formyltetrahydrofolate + 1-(5'-Phosphoribosyl)-5-amino-4-imidazolecarboxamide <=> Tetrahydrofolate + 1-(5'-Phosphoribosyl)-5-formamido-4-imidazolecarboxamide (R04560, EC 2.1.2.3). Catalysed by phosphoribosylaminoimidazolecarboxamide formyltransferase / IMP cyclohydrolase: purH (KPNIH31_01250).
- L-Homocysteine => L-Methionine. S-Methyl-L-methionine + L-Homocysteine <=> 2 L-Methionine (R11063, EC 2.1.1.10). Catalysed by homocysteine S-methyltransferase: KPNIH31_05635.
- Folate => Tetrahydrofolate. Tetrahydrofolate + 2 NAD+ <=> Folate + 2 NADH + 2 H+ (R00937, EC 1.5.1.3). Catalysed by dihydrofolate reductase: folA; dihydrofolate reductase (trimethoprim resistance protein): KPNIH31_26610.
- Folate => Tetrahydrofolate. Tetrahydrofolate + 2 NADP+ <=> Folate + 2 NADPH + 2 H+ (R00940, EC 1.5.1.3). Catalysed by dihydrofolate reductase: folA; dihydrofolate reductase (trimethoprim resistance protein): KPNIH31_26610.
- Folate <=> Dihydrofolate. Dihydrofolate + NAD+ <=> Folate + NADH + H+ (R02235, EC 1.5.1.3). Catalysed by dihydrofolate reductase: folA; dihydrofolate reductase (trimethoprim resistance protein): KPNIH31_26610.
- Folate <=> Dihydrofolate. Dihydrofolate + NADP+ <=> Folate + NADPH + H+ (R02236, EC 1.5.1.3). Catalysed by dihydrofolate reductase: folA; dihydrofolate reductase (trimethoprim resistance protein): KPNIH31_26610.

## Other genes on the map
- KPNIH31_21430: glycine dehydrogenase [K00281; EC 1.4.4.2]
- KPNIH31_02800: dihydrolipoamide dehydrogenase [K00382; EC 1.8.1.4]
- KPNIH31_03580: dihydrolipoamide dehydrogenase [K00382; EC 1.8.1.4]
- KPNIH31_21435: glycine cleavage system protein H [K02437]

## Modules complete in this genome
- Tetrahydrofolate biosynthesis, GTP => THF (M00126)
- Methionine degradation (M00035)
- Cysteine biosynthesis, homocysteine + serine => cysteine (M00338)
- Betaine biosynthesis, choline => betaine (M00555)
- Glycine cleavage system (M00621)
